490.6 (emmamglass/PATHGENN): Glycerophospholipid metabolism
Organism: Neisseria sicca
20 reactions and 16 genes.
The model file names no subsystems; reactions are grouped by the subsystem or pathway that their identifiers have in BiGG, VMH, KEGG or MetaCyc, so a group may be only a fragment of its pathway.
The model names genes by KEGG entries, such as nsi:A6J88_01045. These are probably homologs, not this organism's own genes.

- Lecithin + H2O ⇌ 2-Lysolecithin + Fatty acid + H+ in the cytosol. Phosphatidylcholine 2-acylhydrolase (EC 3.1.1.4), encoded by nsi:A6J88_01045.
- H2O + 2-Lysolecithin ⇌ Carboxylic acid + H+ + Glycerophosphocholine in the cytosol. 2-Lysophosphatidylcholine Acylhydrolase (EC 3.1.1.5), encoded by aym:YM304_37040.
- ps_BS + H2O ⇌ 2-Acyl-sn-glycero-3-phosphoserine + Carboxylic acid + H+ in the cytosol. Phosphatidylserine 1-acylhydrolase (EC 3.1.1.32), encoded by nsi:A6J88_01045.
- Phosphatidylethanolamine + H2O ⇌ L-2-Lysophosphatidylethanolamine + Carboxylic acid + H+ in the cytosol. Phosphatidylethanolamine 2-acylhydrolase (EC 3.1.1.4), encoded by nsi:A6J88_01045.
- H2O + Phosphatidylethanolamine ⇌ L-1-Lysophosphatidylethanolamine + Carboxylic acid + H+ in the cytosol. Phosphatidylethanolamine 1-acylhydrolase (EC 3.1.1.32), encoded by nsi:A6J88_01045.
- L-1-Lysophosphatidylethanolamine + H2O ⇌ Glycerophosphoethanolamine + Carboxylic acid + H+ in the cytosol. L-2-Lysophosphatidylethanolamine aldehydohydrolase (EC 3.1.1.5), encoded by aym:YM304_37040.
- H2O + L-2-Lysophosphatidylethanolamine ⇌ Carboxylic acid + H+ + Glycerophosphoethanolamine in the cytosol. 1-Acyl-sn-glycero-3-phosphoethanolamine aldehydohydrolase (EC 3.1.1.5), encoded by aym:YM304_37040.
- H2O + 3-Lysolecithin ⇌ Glycerophosphocholine + H+ + Fatty acid in the cytosol. 2-Acyl-sn-glycero-3-phosphocholine acylhydrolase (EC 3.1.1.5), encoded by aym:YM304_37040.
- H2O + Lecithin ⇌ 3-Lysolecithin + H+ + Fatty acid in the cytosol. Phosphatidylcholine 1-acylhydrolase (EC 3.1.1.32), encoded by nsi:A6J88_01045.
- H2O + Lecithin ⇌ Choline + H+ + 1,2-diacyl-sn-glycerol 3-phosphate in the cytosol. Phosphatidylcholine phosphatidohydrolase (EC 3.1.4.4), encoded by sur:STAUR_1157 or prb:X636_23710.
- H2O + Phosphatidylethanolamine ⇌ 1,2-diacyl-sn-glycerol 3-phosphate + H+ + Aminoethanol in the cytosol. Phosphatidylethanolamine phosphatidohydrolase (EC 3.1.4.4), encoded by sur:STAUR_1157 or prb:X636_23710.
- Aminoethanol → NH3 + Acetaldehyde in the cytosol. Ethanolamine Ammonia-Lyase (Acetaldehyde-Forming) (EC 4.3.1.7), encoded by csq:CSCA_1624.
- CTP + 1,2-diacyl-sn-glycerol 3-phosphate ⇌ PPi + CDP-diacylglycerol in the cytosol. CTP:phosphatidate cytidyltransferase (EC 2.7.7.41), encoded by nsi:A6J88_02665.
- CDP-diacylglycerol + Phosphatidylglycerol ⇌ Cardiolipin + CMP + H+ in the cytosol. Cdp-Diacylglycerol:Phosphatidylglycerol 3-Phosphatidyltransferase (EC 2.7.8.-), encoded by nsi:A6J88_12225.
- 2 Phosphatidylglycerol ⇌ Glycerol + Cardiolipin in the cytosol. cardiolipin synthase (EC 2.7.8.-), encoded by nsi:A6J88_12055 or xph:XppCFBP6546_13635 or poa:CW731_04880.
- H+ + ps_BS ⇌ CO2 + Phosphatidylethanolamine in the cytosol. Phsophatidyl-L-serine carboxy-lyase (EC 4.1.1.65), encoded by lbi:LEPBI_I2554 or nsi:A6J88_08750 or lwl:FHG68_12300 or lbj:LBJ_1632.
- Phosphatidylglycerophosphate + H2O ⇌ Phosphate + Phosphatidylglycerol in the cytosol. Phosphatidylglycerophosphate phosphohydrolase (EC 3.1.3.27), encoded by nsi:A6J88_06345.
- Phosphatidylglycerol + H2O ⇌ H+ + Glycerol-3-phosphate + 1,2-Diacyl-sn-glycerol in the cytosol. Phosphatidylglycerol cholinephosphohydrolase (EC 3.1.4.3), no gene assigned.
- Glycerol-3-phosphate + NAD ⇌ NADH + H+ + Glycerone-phosphate in the cytosol. 1.1.1.8-RXN (EC 1.1.1.94), encoded by nsi:A6J88_05200.
- NADP + Glycerol-3-phosphate ⇌ NADPH + H+ + Glycerone-phosphate in the cytosol. Glycerol-3-Phosphate Dehydrogenase (Nad(P)+)-(Nadp) (EC 1.1.1.94), encoded by nsi:A6J88_05200.

Genes: nsi:A6J88_01045, nsi:A6J88_12055, xph:XppCFBP6546_13635, poa:CW731_04880, sur:STAUR_1157, prb:X636_23710, lbi:LEPBI_I2554, nsi:A6J88_08750, lwl:FHG68_12300, lbj:LBJ_1632, nsi:A6J88_06345, aym:YM304_37040, nsi:A6J88_05200, csq:CSCA_1624, nsi:A6J88_02665, nsi:A6J88_12225